# Glutathione metabolism - Ochrobactrum sp. BTU1
KEGG pathway occ00480
Organism: Ochrobactrum sp. BTU1 (Prokaryotes > Bacteria > Alphaproteobacteria > Ochrobactrum)
Genes are placed on KEGG's reference pathway by orthology. The organism may not use every step.
Only part of this genome's gene assignments is listed here.
Class: Metabolism > Metabolism of other amino acids

Glutathione biosynthesis, glutamate => glutathione (module M00118, complete in this genome):
(1) L-Glutamate => gamma-L-Glutamyl-L-cysteine. ATP + L-Glutamate + L-Cysteine <=> ADP + Orthophosphate + gamma-L-Glutamyl-L-cysteine (R00894, EC 6.3.2.2). Catalysed by glutamate---cysteine ligase: KMS41_17880.
(2) gamma-L-Glutamyl-L-cysteine => Glutathione. ATP + gamma-L-Glutamyl-L-cysteine + Glycine <=> ADP + Orthophosphate + Glutathione (R00497, EC 6.3.2.3). Catalysed by glutathione synthase: gshB (KMS41_11200).

Further reactions:
  5-Oxoproline => L-Glutamate. ATP + 5-Oxoproline + 2 H2O <=> ADP + Orthophosphate + L-Glutamate (R00251, EC 3.5.2.9). Catalysed by 5-oxoprolinase (ATP-hydrolysing): KMS41_15425.
  NADPH + Glutathione disulfide => NADP+ + Glutathione. 2 Glutathione + NADP+ <=> Glutathione disulfide + NADPH + H+ (R00115, EC 1.8.1.7). Catalysed by glutathione reductase (NADPH): gor (KMS41_04775).
  Glutathione => Cys-Gly + L-Glutamate. Glutathione + H2O <=> Cys-Gly + L-Glutamate (R00494, EC 3.4.19.13). Catalysed by gamma-glutamyltranspeptidase / glutathione hydrolase: ggt (KMS41_23540).
  Cys-Gly => Glycine + L-Cysteine. Cys-Gly + H2O <=> L-Cysteine + Glycine (R00899, EC 3.4.11.1, 3.4.11.2). Catalysed by leucyl aminopeptidase: KMS41_11440; aminopeptidase N: pepN (KMS41_02965).
  Glutathione + L-Amino acid => (5-L-Glutamyl)-L-amino acid + Cys-Gly. Glutathione + L-Amino acid <=> Cys-Gly + (5-L-Glutamyl)-L-amino acid (R01262, EC 2.3.2.2). Catalysed by gamma-glutamyltranspeptidase / glutathione hydrolase: ggt.
  R-S-Glutathione => R-S-Cysteinylglycine + L-Glutamate. R-S-Glutathione + H2O <=> R-S-Cysteinylglycine + L-Glutamate (R03916, EC 2.3.2.2). Catalysed by gamma-glutamyltranspeptidase / glutathione hydrolase: ggt.
  R-S-Cysteinylglycine => S-Substituted L-cysteine + Glycine. R-S-Cysteinylglycine + H2O <=> S-Substituted L-cysteine + Glycine (R04951, EC 3.4.11.1, 3.4.11.2). Catalysed by leucyl aminopeptidase: KMS41_11440; aminopeptidase N: pepN.
  Glutathione <=> Cys-Gly + 5-Oxoproline (R11861, EC 4.3.2.7). Catalysed by glutathione-specific gamma-glutamylcyclotransferase: KMS41_10120.
  NADP+ => NADPH. 6-Phospho-D-gluconate + NADP+ <=> D-Ribulose 5-phosphate + CO2 + NADPH + H+ (R01528, EC 1.1.1.44). Catalysed by 6-phosphogluconate dehydrogenase: gndA (KMS41_12590), gndA (KMS41_20895).
  NADP+ => NADPH. beta-D-Glucose 6-phosphate + NADP+ <=> D-Glucono-1,5-lactone 6-phosphate + NADPH + H+ (R02736, EC 1.1.1.363, 1.1.1.49). Catalysed by glucose-6-phosphate 1-dehydrogenase: zwf (KMS41_16095).
  L-Ornithine => Putrescine. L-Ornithine <=> Putrescine + CO2 (R00670, EC 4.1.1.17). Catalysed by ornithine decarboxylase: odc2 (KMS41_12530).

Modules complete in this genome:
  Glutathione biosynthesis, glutamate => glutathione (M00118)
